One subsystem of AGORA2 Salmonella enterica subsp enterica serovar Poona str 2010K 2244, a genome-scale metabolic model of Salmonella enterica subsp enterica serovar Poona str 2010K 2244, version 2.01: 17 reactions and 28 genes.

- D-Erythrose 4-phosphate + H2O + Phosphoenolpyruvate -> 2-Dehydro-3-deoxy-D-arabino-heptonate 7-phosphate + phosphate in the cytosol. 3-deoxy-D-arabino-heptulosonate 7-phosphate synthetase (EC 4.1.2.15), encoded by unknown gene and (L095_RS0110220 or L095_RS0118690 or L095_RS0100815) and unknown gene.
- 2-Dehydro-3-deoxy-D-arabino-heptonate 7-phosphate -> 3-Dehydroquinate + phosphate in the cytosol. 3-dehydroquinate synthase (EC 4.2.3.4), encoded by L095_RS0116930 or WP_023214260.1.
- 3-Dehydroquinate -> 3-Dehydroshikimate + H2O in the cytosol. 3-dehydroquinate dehydratase, irreversible (EC 4.2.1.10), encoded by L095_RS0118670.
- 3-Dehydroshikimate + H+ + NADPH <-> NADP+ + Shikimate in the cytosol. shikimate dehydrogenase (EC 1.1.1.25), encoded by L095_RS0100880 or WP_001646865.1 or L095_RS0112620 or WP_023214015.1.
- ATP + Shikimate -> ADP + H+ + Shikimate 5-phosphate in the cytosol. shikimate kinase (EC 2.7.1.71), encoded by 1328331.3.3384_1.peg or 1328331.3.849_3.peg.
- Phosphoenolpyruvate + Shikimate 5-phosphate <-> 5-O-(1-Carboxyvinyl)-3-phosphoshikimate + phosphate in the cytosol. 3-phosphoshikimate 1-carboxyvinyltransferase (EC 2.5.1.19), encoded by 1328331.3.2568.peg.
- 5-O-(1-Carboxyvinyl)-3-phosphoshikimate -> chorismate + phosphate in the cytosol. chorismate synthase (EC 4.2.3.5), encoded by 1328331.3.2348.peg.
- chorismate -> Prephenate in the cytosol. chorismate mutase (EC 5.4.99.5), encoded by 1328331.3.166_10_23.peg or 1328331.3.168_10_13.peg.
- L-Arogenate + 2-Oxoglutarate <-> L-glutamate + Prephenate in the cytosol. L-arogenate aminotransferase, encoded by L095_RS0123010 or WP_000581214.1.
- 2-Oxoglutarate + L-phenylalanine <-> L-glutamate + keto-phenylpyruvate in the cytosol. Phenylalanine Transaminase (EC 2.6.1.1, 2.6.1.42, 2.6.1.5, 2.6.1.57, 2.6.1.58, 2.6.1.9), encoded by 1328331.3.1823_21.peg or 1328331.3.2644_21.peg or 1328331.3.3610_20.peg or 1328331.3.4320_16.peg.
- L-Arogenate + Oxaloacetate <-> L-aspartate + Prephenate in the cytosol. L-arogenate:2-oxoglutarate aminotransferase (EC 2.6.1.57), encoded by 1328331.3.1823_21.peg or 1328331.3.2644_21.peg or 1328331.3.3610_20.peg or 1328331.3.4320_16.peg.
- H+ + Prephenate -> CO2 + H2O + keto-phenylpyruvate in the cytosol. prephenate dehydratase (EC 4.2.1.51), encoded by 1328331.3.168_10_13.peg.
- H2O + 2-Hydroxy-6-oxonona-2,4-diene-1,9-dioate -> H+ + 2-Oxopent-4-enoate + Succinate in the cytosol. 2-hydroxy-6-ketonona-2,4-dienedioic acid hydrolase (EC 3.7.1.-), encoded by L095_RS0117845.
- H2O + 2-hydroxy-6-ketononatrienedioate -> Fumarate + H+ + 2-Oxopent-4-enoate in the cytosol. 2-hydroxy-6-ketononotrienedioate hydrolase (EC 3.7.1.14), encoded by L095_RS0117845.
- H+ + L-phenylalanine -> CO2 + 2-phenylethanamine in the cytosol. L-Phenylalanine Carboxy-Lyase (EC 4.1.1.28, 4.1.1.53), encoded by L095_RS0102600 or WP_001005549.1.
- H2O + O2 + 2-phenylethanamine -> Hydrogen peroxide + Ammonium + phenylacetaldehyde in the cytosol. Phenethylamine Oxidase (EC 1.4.3.21, 1.4.3.4, 1.4.3.6), encoded by WP_001094307.1.
- L-phenylalanine <-> trans-Cinnamate + Ammonium in the cytosol. L-Phenylalanine ammonia-lyase, encoded by L095_RS0110110 or WP_024155090.1.

Subsystem: Phenylalanine metabolism